Path2Models BMID000000141364: Cysteine and methionine metabolism
Organism: Corynebacterium diphtheriae (strain 31A)
31 reactions and 33 genes.
The model assigns no subsystems; reactions are grouped by the KEGG pathway of their KEGG reaction, so a group may be only a fragment of its pathway. Arrows are two-way because the pipeline did not curate directions.

1. ATP:L-aspartate 4-phosphotransferase (MNXR861_i), EC 2.7.2.4
   ATP + L-aspartate(1-) ⇌ 4-phosphonato-L-aspartic acid(2-) + ADP  (intracellular)
   Genes: CD31A_0270 or MetaCyc_GH9X_282_MONOMER

2. L-Aspartate-4-semialdehyde:NADP+ oxidoreductase (phosphorylating) (MNXR832_i), EC 1.2.1.11
   H(+) + 4-phosphonato-L-aspartic acid(2-) + NADPH ⇌ L-aspartate 4-semialdehyde + NADP(+) + phosphate  (intracellular)
   Genes: CD31A_0272 or MetaCyc_GH9X_284_MONOMER

3. L-Homoserine:NAD+ oxidoreductase (MNXR3044_i), EC 1.1.1.3
   H(+) + NADH(2-) + L-aspartate 4-semialdehyde ⇌ L-homoserine zwitterion + NAD(+)  (intracellular)
   Genes: CD31A_1044

4. L-homoserine:NADP+ oxidoreductase (MNXR3045_i), EC 1.1.1.3
   H(+) + L-aspartate 4-semialdehyde + NADPH ⇌ L-homoserine zwitterion + NADP(+)  (intracellular)
   Genes: CD31A_1044 or MetaCyc_GH9X_1066_MONOMER

5. Acetyl-CoA:L-homoserine O-acetyltransferase (MNXR3046_i), EC 2.3.1.31
   CoA + O-acetyl-L-homoserine zwitterion ⇌ acetyl-CoA(4-) + L-homoserine zwitterion  (intracellular)
   Genes: CD31A_0623 or MetaCyc_GH9X_641_MONOMER

6. acetyl-CoA:L-serine O-acetyltransferase (MNXR4808_i), EC 2.3.1.30
   CoA + O-acetyl-L-serine zwitterion ⇌ acetyl-CoA(4-) + L-serine  (intracellular)
   Genes: CD31A_1891 or MetaCyc_GH9X_1935_MONOMER

7. L-Serine hydro-lyase (MNXR4815_i), EC 4.3.1.17
   2-aminoacrylic acid + H2O ⇌ L-serine  (intracellular)
   Genes: CD31A_0491 or CD31A_1366

8. L-serine hydro-lyase (adding homocysteine; L-cystathionine-forming) (MNXR1363_i), EC 4.2.1.22
   H2O + L-cystathionine dizwitterion ⇌ homocysteine zwitterion + L-serine  (intracellular)
   Genes: MetaCyc_GH9X_1934_MONOMER

9. 5-Methyltetrahydrofolate:L-homocysteine S-methyltransferase (MNXR3495_i), EC 2.1.1.13, 2.1.1.14
   L-methionine zwitterion + (6S)-5,6,7,8-tetrahydrofolate ⇌ homocysteine zwitterion + 5-methyltetrahydrofolate(2-)  (intracellular)
   Genes: CD31A_1270 or MetaCyc_GH9X_1300_MONOMER

10. L-cystathionine L-homocysteine-lyase (deaminating; pyruvate-forming) (MNXR1361_i), EC 4.4.1.8
   H2O + L-cystathionine dizwitterion ⇌ homocysteine zwitterion + NH4(+) + pyruvate  (intracellular)
   Genes: CD31A_1742 or MetaCyc_GH9X_1776_MONOMER

11. S-Adenosyl-L-homocysteine hydrolase (MNXR578_i), EC 3.3.1.1
   S-adenosyl-L-homocysteine + H2O ⇌ homocysteine zwitterion + adenosine  (intracellular)
   Genes: CD31A_0695 or MetaCyc_GH9X_711_MONOMER

12. O-acetyl-L-homoserine:hydrogen sulfide S-(3-amino-3-carboxypropyl)transferase (MNXR30666_i), EC 2.5.1.49, 4.2.99.10, 4.2.99.8
   O-acetyl-L-homoserine zwitterion + hydrogen sulfide ⇌ homocysteine zwitterion + acetate  (intracellular)
   Genes: CD31A_0632 or MetaCyc_GH9X_648_MONOMER

13. O3-acetyl-L-serine:hydrogen-sulfide 2-amino-2-carboxyethyltransferase (MNXR30965_i), EC 2.5.1.47, 2.5.1.49, 2.5.1.65, 4.2.99.8
   acetate + L-cysteine zwitterion ⇌ O-acetyl-L-serine zwitterion + hydrogen sulfide  (intracellular)
   Genes: CD31A_1890 or MetaCyc_GH9X_1934_MONOMER

14. O3-Acetyl-L-serine acetate-lyase (adding hydrogen sulfide) (MNXR1354_i), EC 2.5.1.47, 2.5.1.48
   H(+) + S-sulfo-L-cysteine + acetate ⇌ trioxidosulfanidosulfate(1-) + O-acetyl-L-serine zwitterion  (intracellular)
   Genes: MetaCyc_GH9X_1934_MONOMER

15. 3-Mercaptopyruvate:cyanide sulfurtransferase (MNXR5885_i), EC 2.8.1.2
   pyruvate + trioxidosulfanidosulfate(1-) ⇌ 3-mercaptopyruvate + HSO(3)(-)  (intracellular)
   Genes: CD31A_0653 or CD31A_1282 or CD31A_2113

16. 3-Mercaptolactate:NAD+ oxidoreductase (MNXR31849_i), EC 1.1.1.27
   H(+) + NADH(2-) + 3-mercaptopyruvate ⇌ NAD(+) + 3-Mercaptolactate  (intracellular)
   Genes: CD31A_0428 or CD31A_2281

17. O-acetyl-L-homoserine acetate-lyase (L-homocysteine forming) (MNXR14935_i), EC 2.5.1.49
   H(+) + thioredoxin + trioxidosulfanidosulfate(1-) + O-acetyl-L-homoserine zwitterion ⇌ homocysteine zwitterion + thioredoxin disulfide + acetate + HSO(3)(-)  (intracellular)
   Genes: CD31A_0632

18. S-Adenosyl-L-methionine:L-homocysteine S-methyltransferase (MNXR2929_i), EC 2.1.1.-, 2.1.1.10
   H(+) + S-adenosyl-L-homocysteine + L-methionine zwitterion ⇌ homocysteine zwitterion + S-adenosyl-L-methionine  (intracellular)
   Genes: CD31A_1270 or MetaCyc_GH9X_2240_MONOMER

19. ATP:L-methionine S-adenosyltransferase (MNXR3487_i), EC 2.5.1.6
   H2O + ATP + L-methionine zwitterion ⇌ diphosphate(3-) + S-adenosyl-L-methionine + phosphate  (intracellular)
   Genes: CD31A_1335 or MetaCyc_GH9X_1366_MONOMER

20. S-Adenosyl-L-methionine:DNA (cytosine-5-)-methyltransferase (MNXR59724_i), EC 2.1.1.37
   H(+) + a DNA 5-methylcytosine + S-adenosyl-L-homocysteine ⇌ DNA-Cytosines + S-adenosyl-L-methionine  (intracellular)
   Genes: MetaCyc_GH9X_1175_MONOMER

21. Trimethylaminoacetate:L-homosysteine S-methyltransferase (MNXR949_i), EC 2.1.1.5
   homocysteine zwitterion + betaine ⇌ N,N-dimethylglycine zwitterion + L-methionine zwitterion  (intracellular)
   Genes: CD31A_1270

22. 5-Methyltetrahydropteroyltri-L-glutamate:L-homocysteine S-methyltransferase (MNXR7613_i), EC 2.1.1.14
   homocysteine zwitterion + 5-methyltetrahydropteroyltri-L-glutamate(4-) ⇌ tetrahydropteroyltri-L-glutamate(4-) + L-methionine zwitterion  (intracellular)
   Genes: CD31A_1270 or MetaCyc_GH9X_2240_MONOMER

23. S-(5-deoxy-D-ribos-5-yl)-L-homocysteine homocysteine-lyase [(4S)-4,5-dihydroxypentan-2,3-dione-forming] (MNXR4623_i), EC 4.4.1.21
   homocysteine zwitterion + (S)-4,5-dihydroxypentane-2,3-dione ⇌ S-(5-deoxy-D-ribos-5-yl)-L-homocysteine zwitterion  (intracellular)

24. S-Adenosyl-L-homocysteine homocysteinylribohydrolase (MNXR579_i), EC 3.2.2.9
   adenine + S-(5-deoxy-D-ribos-5-yl)-L-homocysteine zwitterion ⇌ S-adenosyl-L-homocysteine + H2O  (intracellular)
   Genes: CD31A_2156

25. L-Cysteine hydrogen-sulfide-lyase (deaminating; pyruvate-forming) (MNXR32753_i), EC 4.1.99.1, 4.4.1.1, 4.4.1.8
   H2O + L-cysteine zwitterion ⇌ H(+) + NH4(+) + pyruvate + hydrogen sulfide  (intracellular)
   Genes: CD31A_1742

26. L-Cystine L-Cysteine-lyase (deaminating) (MNXR1351_i), EC 4.4.1.1, 4.4.1.8
   H2O + L-cystine zwitterion ⇌ NH4(+) + pyruvate + 3-disulfanyl-L-alanine zwitterion  (intracellular)
   Genes: CD31A_1742

27. L-cystathionine cysteine-lyase (deaminating; 2-oxobutanoate-forming) (MNXR1358_i), EC 4.4.1.1
   H2O + L-cystathionine dizwitterion ⇌ NH4(+) + 2-oxobutanoate + L-cysteine zwitterion  (intracellular)
   Genes: MetaCyc_GH9X_1934_MONOMER

28. O-Succinyl-L-homoserine succinate-lyase (adding cysteine) (MNXR4843_i), EC 2.5.1.48, 4.2.99.9
   H(+) + succinate(2-) + L-cystathionine dizwitterion ⇌ L-cysteine zwitterion + O-succinyl-L-homoserinate(1-)  (intracellular)
   Genes: MetaCyc_GH9X_648_MONOMER

29. Methylthioadenosine methylthioribohydrolase (MNXR55735_i), EC 3.2.2.16, 3.2.2.9
   adenine + 5-S-methyl-5-thio-alpha-D-ribofuranose ⇌ 5'-S-methyl-5'-thioadenosine + H2O  (intracellular)
   Genes: CD31A_2156

30. L-cysteate:2-oxoglutarate aminotransferase (MNXR31786_i), EC 2.6.1.1
   2-oxoglutarate + L-cysteate(1-) ⇌ 3-sulfonatopyruvate(2-) + L-glutamate  (intracellular)
   Genes: MetaCyc_GH9X_262_MONOMER

31. 5-Methylthio-5-deoxy-D-ribose-1-phosphate ketol-isomerase (MNXR3650_i), EC 5.3.1.23
   S-methyl-5-thio-alpha-D-ribose 1-phosphate(2-) ⇌ S-methyl-5-thio-D-ribulose 1-phosphate(2-)  (intracellular)